A KEGG organism pathway
Organism: Cardiocondyla obscurior (Eukaryotes > Animals > Insects > Hymenoptera)
Projected from a reference pathway through KEGG orthologs, so not all of it need apply to this organism.
Only part of this genome's gene assignments is listed here.

## Reaction sequence 1
Step 1: IMP => N6-(1,2-Dicarboxyethyl)-AMP. GTP + IMP + L-Aspartate <=> GDP + Orthophosphate + N6-(1,2-Dicarboxyethyl)-AMP (R01135, EC 6.3.4.4). Catalysed by adenylosuccinate synthase: Adss (139102090).
Step 2: N6-(1,2-Dicarboxyethyl)-AMP => AMP. N6-(1,2-Dicarboxyethyl)-AMP <=> Fumarate + AMP (R01083, EC 4.3.2.2). Catalysed by adenylosuccinate lyase: Adsl (139111529).
Step 3: AMP => ADP. ATP + AMP <=> 2 ADP (R00127, EC 2.7.4.3). Catalysed by adenylate kinase: Ak2 (139105695), Ak1 (139113229); adenylate kinase: Ak6 (139104962). Alternatively: Nucleoside triphosphate + AMP <=> NDP + ADP (R00333, EC 2.7.4.10). Catalysed by nucleoside-triphosphate--adenylate kinase: Ak3 (139110161).
Step 4: ADP => ATP. ATP + NDP <=> ADP + Nucleoside triphosphate (R00331, EC 2.7.4.6). Catalysed by nucleoside-diphosphate kinase: 139108412.

## Reaction sequence 2
Step 1: UMP <=> UDP. ATP + UMP <=> ADP + UDP (R00158, EC 2.7.4.14). Catalysed by UMP-CMP kinase: Dak1 (139111592).
Step 2: UDP <=> UTP. ATP + UDP <=> ADP + UTP (R00156, EC 2.7.4.6). Catalysed by nucleoside-diphosphate kinase: 139108412.
Step 3: UTP => CTP. ATP + UTP + Ammonia <=> ADP + Orthophosphate + CTP (R00571, EC 6.3.4.2). Catalysed by CTP synthase: Ctps (139108699). Alternatively: ATP + UTP + L-Glutamine + H2O <=> ADP + Orthophosphate + CTP + L-Glutamate (R00573, EC 6.3.4.2). Catalysed by CTP synthase: Ctps.
Step 4: CTP <=> CDP. ATP + CDP <=> ADP + CTP (R00570, EC 2.7.4.6). Catalysed by nucleoside-diphosphate kinase: 139108412.

## Reaction sequence 3
Step 1: Tetrahydrofolate => 5,10-Methylenetetrahydrofolate. 5,10-Methylenetetrahydrofolate + Glycine + H2O <=> Tetrahydrofolate + L-Serine (R00945, EC 2.1.2.1). Catalysed by glycine hydroxymethyltransferase: Shmt (139108938).
Step 2: 5,10-Methylenetetrahydrofolate <=> 5,10-Methenyltetrahydrofolate. 5,10-Methylenetetrahydrofolate + NADP+ <=> 5,10-Methenyltetrahydrofolate + NADPH (R01220, EC 1.5.1.5). Catalysed by methylenetetrahydrofolate dehydrogenase (NADP+) / methenyltetrahydrofolate cyclohydrolase / formyltetrahydrofolate synthetase: Pug (139103034). Alternatively: 5,10-Methylenetetrahydrofolate + NAD+ <=> 5,10-Methenyltetrahydrofolate + NADH (R01218, EC 1.5.1.15). Catalysed by methylenetetrahydrofolate dehydrogenase(NAD+) / 5,10-methenyltetrahydrofolate cyclohydrolase: 139101196.
Step 3: 5,10-Methenyltetrahydrofolate <=> 10-Formyltetrahydrofolate. 5,10-Methenyltetrahydrofolate + H2O <=> 10-Formyltetrahydrofolate + H+ (R01655, EC 3.5.4.9). Catalysed by methylenetetrahydrofolate dehydrogenase (NADP+) / methenyltetrahydrofolate cyclohydrolase / formyltetrahydrofolate synthetase: Pug; methylenetetrahydrofolate dehydrogenase(NAD+) / 5,10-methenyltetrahydrofolate cyclohydrolase: 139101196.
Step 4: 10-Formyltetrahydrofolate => Tetrahydrofolate. Tetrahydrofolate + Formate + ATP <=> ADP + Orthophosphate + 10-Formyltetrahydrofolate (R00943, EC 6.3.4.3). Catalysed by methylenetetrahydrofolate dehydrogenase (NADP+) / methenyltetrahydrofolate cyclohydrolase / formyltetrahydrofolate synthetase: Pug.

## Reaction sequence 4
Step 1: Pantothenate => D-4'-Phosphopantothenate. ATP + Pantothenate <=> ADP + D-4'-Phosphopantothenate (R03018, EC 2.7.1.33). Catalysed by type II pantothenate kinase: Fbl (139106388).
Step 2: D-4'-Phosphopantothenate => (R)-4'-Phosphopantothenoyl-L-cysteine. ATP + D-4'-Phosphopantothenate + L-Cysteine <=> AMP + Diphosphate + (R)-4'-Phosphopantothenoyl-L-cysteine (R04230, EC 6.3.2.51). Catalysed by phosphopantothenate---cysteine ligase (ATP): 139107176.
Step 3: (R)-4'-Phosphopantothenoyl-L-cysteine => Pantetheine 4'-phosphate. (R)-4'-Phosphopantothenoyl-L-cysteine <=> Pantetheine 4'-phosphate + CO2 (R03269, EC 4.1.1.36). Catalysed by phosphopantothenoylcysteine decarboxylase: Ppcdc (139111216).
Step 4: Pantetheine 4'-phosphate => Dephospho-CoA. ATP + Pantetheine 4'-phosphate <=> Diphosphate + Dephospho-CoA (R03035, EC 2.7.7.3). Catalysed by phosphopantetheine adenylyltransferase / dephospho-CoA kinase: Ppat-dpck (139108887).
Step 5: Dephospho-CoA => CoA. ATP + Dephospho-CoA <=> ADP + CoA (R00130, EC 2.7.1.24). Catalysed by phosphopantetheine adenylyltransferase / dephospho-CoA kinase: Ppat-dpck.

## Reaction sequence 5
Step 1: Octanoyl-[acp] => [Glycine cleavage system H]-N6-octanoyl-L-lysine. Octanoyl-[acp] + Glycine cleavage system H <=> [Glycine cleavage system H]-N6-octanoyl-L-lysine + Acyl-carrier protein (R12428, EC 2.3.1.181). Catalysed by lipoyl(octanoyl) transferase 2: Lipt2 (139105887).
Step 2: [Glycine cleavage system H]-N6-octanoyl-L-lysine => Dihydrolipoylprotein. [Glycine cleavage system H]-N6-octanoyl-L-lysine + [Fe-S] cluster scaffold protein carrying a [4Fe-4S]2+ cluster + 2 S-Adenosyl-L-methionine + 2 Reduced [2Fe-2S] ferredoxin + 8 H+ <=> Dihydrolipoylprotein + [Fe-S] cluster scaffold protein + 2 Hydrogen sulfide + 4 Fe2+ + 2 L-Methionine + 2 5'-Deoxyadenosine + 2 Oxidized [2Fe-2S] ferredoxin (R12424, EC 2.8.1.8). Catalysed by lipoyl synthase: Las (139103396).
Step 3: Dihydrolipoylprotein => Enzyme N6-(dihydrolipoyl)lysine. Dihydrolipoylprotein + Lipoyl-carrier protein E2 <=> Glycine cleavage system H + Enzyme N6-(dihydrolipoyl)lysine (R12432, EC 2.3.1.204). Catalysed by lipoyltransferase 1: Lipt1 (139104655).

## Reaction sequence 6
Step 1: L-Glutamate => gamma-L-Glutamyl-L-cysteine. ATP + L-Glutamate + L-Cysteine <=> ADP + Orthophosphate + gamma-L-Glutamyl-L-cysteine (R00894, EC 6.3.2.2). Catalysed by glutamate---cysteine ligase catalytic subunit: Gclc (139110723); glutamate---cysteine ligase regulatory subunit: Gclm (139108290).
Step 2: gamma-L-Glutamyl-L-cysteine => Glutathione. ATP + gamma-L-Glutamyl-L-cysteine + Glycine <=> ADP + Orthophosphate + Glutathione (R00497, EC 6.3.2.3). Catalysed by glutathione synthase: 139104903, 139105740.

## Reaction sequence 7 (genes listed for only part of it)
Step 1: L-Glutamate => L-Glutamyl-tRNA(Glu). tRNA(Glu) + L-Glutamate + ATP <=> L-Glutamyl-tRNA(Glu) + Diphosphate + AMP (R05578, EC 6.1.1.17). Catalysed by glutamyl-tRNA synthetase: Glurs-m (139106237); bifunctional glutamyl/prolyl-tRNA synthetase: Gluprors (139106342).
Step 2: L-Glutamyl-tRNA(Glu) => (S)-4-Amino-5-oxopentanoate. Reaction R04109.
Step 3: (S)-4-Amino-5-oxopentanoate => 5-Aminolevulinate. Reaction R02272.
Step 4: 5-Aminolevulinate => Porphobilinogen. Reaction R00036.
Step 5: Porphobilinogen => Hydroxymethylbilane. 4 Porphobilinogen + H2O <=> Hydroxymethylbilane + 4 Ammonia (R00084, EC 2.5.1.61). Catalysed by hydroxymethylbilane synthase: L(3)02640 (139110108).
Step 6: Hydroxymethylbilane => Uroporphyrinogen III. Hydroxymethylbilane <=> Uroporphyrinogen III + H2O (R03165, EC 4.2.1.75). Catalysed by uroporphyrinogen-III synthase: Uros1 (139101785).
Step 7: Uroporphyrinogen III => Coproporphyrinogen III. Uroporphyrinogen III <=> Coproporphyrinogen III + 4 CO2 (R03197, EC 4.1.1.37). Catalysed by uroporphyrinogen decarboxylase: Urod (139113632).
Step 8: Coproporphyrinogen III => Protoporphyrinogen IX. Coproporphyrinogen III + Oxygen <=> Protoporphyrinogen IX + 2 CO2 + 2 H2O (R03220, EC 1.3.3.3). Catalysed by coproporphyrinogen III oxidase: Coprox (139110373).
Step 9: Protoporphyrinogen IX => Protoporphyrin. Protoporphyrinogen IX + 3 Oxygen <=> Protoporphyrin + 3 Hydrogen peroxide (R03222, EC 1.3.3.4). Catalysed by protoporphyrinogen/coproporphyrinogen III oxidase: Ppox (139103190).
Step 10: Protoporphyrin => Heme. Protoporphyrin + Fe2+ <=> Heme + 2 H+ (R00310, EC 4.98.1.1). Catalysed by protoporphyrin/coproporphyrin ferrochelatase: Fech (139111293).

## Reaction sequence 8 (genes listed for only part of it)
Step 1: 4-Hydroxybenzoate + all-trans-Polyprenyl diphosphate => 4-Hydroxy-3-polyprenylbenzoate. all-trans-Polyprenyl diphosphate + 4-Hydroxybenzoate <=> 4-Hydroxy-3-polyprenylbenzoate + Diphosphate (R05000, EC 2.5.1.39). Catalysed by 4-hydroxybenzoate polyprenyltransferase: Coq2 (139107427).
Step 2: 4-Hydroxy-3-polyprenylbenzoate => 3,4-Dihydroxy-5-polyprenylbenzoate. 4-Hydroxy-3-polyprenylbenzoate + 2 Reduced [2Fe-2S] ferredoxin + Oxygen + 2 H+ <=> 3,4-Dihydroxy-5-polyprenylbenzoate + 2 Oxidized [2Fe-2S] ferredoxin + H2O (R08770, EC 1.14.15.45). Catalysed by 4-hydroxy-3-polyprenylbenzoate 5-hydroxylase / 2-methoxy-6-polyprenylphenol 4-hydroxylase: Coq6 (139111939).
Step 3: 3,4-Dihydroxy-5-polyprenylbenzoate => 3-Methoxy-4-hydroxy-5-polyprenylbenzoate. 3,4-Dihydroxy-5-polyprenylbenzoate + S-Adenosyl-L-methionine <=> 3-Methoxy-4-hydroxy-5-polyprenylbenzoate + S-Adenosyl-L-homocysteine (R08771, EC 2.1.1.114). Catalysed by polyprenyldihydroxybenzoate methyltransferase / 3-demethylubiquinol 3-O-methyltransferase: 139103358, Coq3 (139107902).
Step 4: 3-Methoxy-4-hydroxy-5-polyprenylbenzoate => 2-Polyprenyl-6-methoxyphenol. Reaction R08772.
Step 5: 2-Polyprenyl-6-methoxyphenol => 2-Methoxy-6-all-trans-polyprenyl-1,4-benzoquinol. 2-Polyprenyl-6-methoxyphenol + 2 Reduced [2Fe-2S] ferredoxin + Oxygen + 2 H+ <=> 2-Methoxy-6-all-trans-polyprenyl-1,4-benzoquinol + 2 Oxidized [2Fe-2S] ferredoxin + H2O (R13426, EC 1.14.15.46). Catalysed by 4-hydroxy-3-polyprenylbenzoate 5-hydroxylase / 2-methoxy-6-polyprenylphenol 4-hydroxylase: Coq6.
Step 6: 2-Methoxy-6-all-trans-polyprenyl-1,4-benzoquinol => 5-Methoxy-2-methyl-3-(all-trans-polyprenyl)benzene-1,4-diol. S-Adenosyl-L-methionine + 2-Methoxy-6-all-trans-polyprenyl-1,4-benzoquinol <=> S-Adenosyl-L-homocysteine + 5-Methoxy-2-methyl-3-(all-trans-polyprenyl)benzene-1,4-diol (R09737, EC 2.1.1.201). Catalysed by 2-methoxy-6-polyprenyl-1,4-benzoquinol methylase: Coq5 (139104883).
Step 7: 5-Methoxy-2-methyl-3-(all-trans-polyprenyl)benzene-1,4-diol => 2-Polyprenyl-3-methyl-6-methoxy-1,4-benzoquinone. Reaction R13456.
Step 8: 2-Polyprenyl-3-methyl-6-methoxy-1,4-benzoquinone => 2-Polyprenyl-3-methyl-5-hydroxy-6-methoxy-1,4-benzoquinone. 2-Polyprenyl-3-methyl-6-methoxy-1,4-benzoquinone + NADH + Oxygen <=> 2-Polyprenyl-3-methyl-5-hydroxy-6-methoxy-1,4-benzoquinone + NAD+ + H2O (R13408, EC 1.14.13.253). Catalysed by 3-demethoxyubiquinone 3-hydroxylase (NADH): Coq7 (139103555).
Step 9: 2-Polyprenyl-3-methyl-5-hydroxy-6-methoxy-1,4-benzoquinone => Ubiquinone. 2-Polyprenyl-3-methyl-5-hydroxy-6-methoxy-1,4-benzoquinone + S-Adenosyl-L-methionine <=> Ubiquinone + S-Adenosyl-L-homocysteine (R08781, EC 2.1.1.64). Catalysed by polyprenyldihydroxybenzoate methyltransferase / 3-demethylubiquinol 3-O-methyltransferase: 139103358, Coq3.

## Reaction sequence 9
Step 1: L-Glutamine => Carbamoyl phosphate. 2 ATP + L-Glutamine + HCO3- + H2O <=> 2 ADP + Orthophosphate + L-Glutamate + Carbamoyl phosphate (R00575, EC 6.3.5.5). Catalysed by carbamoyl-phosphate synthase / aspartate carbamoyltransferase / dihydroorotase: Rudimentary (139108900).
Step 2: Carbamoyl phosphate => N-Carbamoyl-L-aspartate. Carbamoyl phosphate + L-Aspartate <=> Orthophosphate + N-Carbamoyl-L-aspartate (R01397, EC 2.1.3.2). Catalysed by carbamoyl-phosphate synthase / aspartate carbamoyltransferase / dihydroorotase: Rudimentary.
Step 3: N-Carbamoyl-L-aspartate => (S)-Dihydroorotate. (S)-Dihydroorotate + H2O <=> N-Carbamoyl-L-aspartate (R01993, EC 3.5.2.3). Catalysed by carbamoyl-phosphate synthase / aspartate carbamoyltransferase / dihydroorotase: Rudimentary.
Step 4: (S)-Dihydroorotate => Orotate. (S)-Dihydroorotate + Quinone <=> Orotate + Hydroquinone (R01868, EC 1.3.5.2). Catalysed by dihydroorotate dehydrogenase: Dhod (139105221).
Step 5: Orotate + 5-Phospho-alpha-D-ribose 1-diphosphate => Orotidine 5'-phosphate. Orotidine 5'-phosphate + Diphosphate <=> Orotate + 5-Phospho-alpha-D-ribose 1-diphosphate (R01870, EC 2.4.2.10). Catalysed by uridine monophosphate synthetase: R-l (139108511), 139112342.
Step 6: Orotidine 5'-phosphate => UMP. Orotidine 5'-phosphate <=> UMP + CO2 (R00965, EC 4.1.1.23). Catalysed by uridine monophosphate synthetase: R-l, 139112342.

## Reaction sequence 10 (genes listed for only part of it)
Step 1: D-Glucose 1-phosphate => UDP-glucose. UTP + D-Glucose 1-phosphate <=> Diphosphate + UDP-glucose (R00289, EC 2.7.7.9). Catalysed by UTP--glucose-1-phosphate uridylyltransferase: Ugp (139104406).
Step 2: UDP-glucose => UDP-glucuronate. UDP-glucose + H2O + 2 NAD+ <=> UDP-glucuronate + 2 NADH + 2 H+ (R00286, EC 1.1.1.22). Catalysed by UDPglucose 6-dehydrogenase: Sgl (139110501).
Step 3: UDP-glucuronate => beta-D-Glucuronoside. UDP-glucuronate + ROH <=> UDP + beta-D-Glucuronoside (R01383, EC 2.4.1.17). Catalysed by glucuronosyltransferase: 139101626, 139102398, 139104316, 139111804, 139113266, 139113777.
Step 4: beta-D-Glucuronoside => D-Glucuronate. H2O + beta-D-Glucuronoside <=> D-Glucuronate + Alcohol (R01478, EC 3.2.1.31). Catalysed by beta-glucuronidase: 139111277.
Step 5: D-Glucuronate => L-Gulonate. L-Gulonate + NADP+ <=> D-Glucuronate + NADPH + H+ (R01481, EC 1.1.1.2). Catalysed by alcohol dehydrogenase (NADP+): 139102091.
Step 6: L-Gulonate => L-Gulono-1,4-lactone. Reaction R02933.
Step 7: L-Gulono-1,4-lactone => Ascorbate. Reaction R03184 then R00647 or R10053.

## Reaction sequence 11 (genes listed for only part of it)
Step 1: L-Glutamyl-tRNA(Glu) => (S)-4-Amino-5-oxopentanoate. Reaction R04109.
Step 2: (S)-4-Amino-5-oxopentanoate => 5-Aminolevulinate. Reaction R02272.
Step 3: 5-Aminolevulinate => Porphobilinogen. Reaction R00036.
Step 4: Porphobilinogen => Hydroxymethylbilane. Reaction R00084 (L(3)02640), as in step 5 of reaction sequence 7.
Step 5: Hydroxymethylbilane => Uroporphyrinogen III. Reaction R03165 (Uros1), as in step 6 of reaction sequence 7.
Step 6: Uroporphyrinogen III => Coproporphyrinogen III. Reaction R03197 (Urod), as in step 7 of reaction sequence 7.
Step 7: Coproporphyrinogen III => Coproporphyrin III. Coproporphyrinogen III + 3 Oxygen <=> Coproporphyrin III + 3 Hydrogen peroxide (R04178, EC 1.3.3.15). Catalysed by protoporphyrinogen/coproporphyrinogen III oxidase: Ppox.
Step 8: Coproporphyrin III => Fe-coproporphyrin III. Fe-coproporphyrin III + 2 H+ <=> Coproporphyrin III + Fe2+ (R11329, EC 4.99.1.9). Catalysed by protoporphyrin/coproporphyrin ferrochelatase: Fech.
Step 9: Fe-coproporphyrin III => Heme. Reaction R11522.

## Reaction sequence 12
Step 1: Octanoyl-[acp] => [Lipoyl-carrier protein E2]-N6-octanoyl-L-lysine. Octanoyl-[acp] + Lipoyl-carrier protein E2 <=> [Lipoyl-carrier protein E2]-N6-octanoyl-L-lysine + Acyl-carrier protein (R12427, EC 2.3.1.181). Catalysed by lipoyltransferase 1: Lipt1.
Step 2: [Lipoyl-carrier protein E2]-N6-octanoyl-L-lysine => Enzyme N6-(dihydrolipoyl)lysine. [Lipoyl-carrier protein E2]-N6-octanoyl-L-lysine + [Fe-S] cluster scaffold protein carrying a [4Fe-4S]2+ cluster + 2 S-Adenosyl-L-methionine + 2 Reduced [2Fe-2S] ferredoxin + 8 H+ <=> Enzyme N6-(dihydrolipoyl)lysine + [Fe-S] cluster scaffold protein + 2 Hydrogen sulfide + 4 Fe2+ + 2 L-Methionine + 2 5'-Deoxyadenosine + 2 Oxidized [2Fe-2S] ferredoxin (R12423, EC 2.8.1.8). Catalysed by lipoyl synthase: Las.
Step 3: From the substrate of step 1: Octanoyl-[acp] => [Glycine cleavage system H]-N6-octanoyl-L-lysine. Reaction R12428 (Lipt2), as in step 1 of reaction sequence 5.
Step 4: [Glycine cleavage system H]-N6-octanoyl-L-lysine => Dihydrolipoylprotein. Reaction R12424 (Las), as in step 2 of reaction sequence 5.

## Reaction sequence 13 (genes listed for only part of it)
Step 1: GTP => (8S)-3',8-Cyclo-7,8-dihydroguanosine 5'-triphosphate. GTP + S-Adenosyl-L-methionine + Reduced acceptor <=> (8S)-3',8-Cyclo-7,8-dihydroguanosine 5'-triphosphate + 5'-Deoxyadenosine + L-Methionine + Acceptor (R09394, EC 4.1.99.22). Catalysed by GTP 3',8-cyclase / cyclic pyranopterin monophosphate synthase: 139111844.
Step 2: (8S)-3',8-Cyclo-7,8-dihydroguanosine 5'-triphosphate => Precursor Z. (8S)-3',8-Cyclo-7,8-dihydroguanosine 5'-triphosphate + H2O <=> Precursor Z + Diphosphate (R11372, EC 4.6.1.17). Catalysed by GTP 3',8-cyclase / cyclic pyranopterin monophosphate synthase: 139111844.
Step 3: Precursor Z => Molybdopterin. Precursor Z + 2 Thiocarboxy-[sulfur-carrier protein] <=> Molybdopterin + 2 Sulfur-carrier protein (R09395, EC 2.8.1.12). Catalysed by molybdopterin synthase catalytic subunit: Mocs2b (139106439).
Step 4: Molybdopterin => Adenylated molybdopterin. Reaction R09726.
Step 5: Adenylated molybdopterin => Molybdoenzyme molybdenum cofactor. Reaction R09735.

## Further reactions
- Malonyl-[acp] methyl ester => 3-Ketoglutaryl-[acp] methyl ester. Malonyl-[acp] methyl ester + Malonyl-[acyl-carrier protein] <=> 3-Ketoglutaryl-[acp] methyl ester + CO2 + Acyl-carrier protein (R10115, EC 2.3.1.179). Catalysed by 3-oxoacyl-[acyl-carrier-protein] synthase II: 139106991.
- Glutaryl-[acp] methyl ester => 3-Ketopimeloyl-[acp] methyl ester. Glutaryl-[acp] methyl ester + Malonyl-[acyl-carrier protein] <=> 3-Ketopimeloyl-[acp] methyl ester + CO2 + Acyl-carrier protein (R10119, EC 2.3.1.179). Catalysed by 3-oxoacyl-[acyl-carrier-protein] synthase II: 139106991.
- Riboflavin => FMN. ATP + Riboflavin <=> ADP + FMN (R00549, EC 2.7.1.26). Catalysed by riboflavin kinase: Rfk (139104687).
- FMN => FAD. ATP + FMN <=> Diphosphate + FAD (R00161, EC 2.7.7.2). Catalysed by FAD synthetase: 139107597.
- Cob(II)yrinate a,c diamide => Adenosyl cobyrinate a,c diamide. 2 ATP + 2 Cob(II)yrinate a,c diamide + [Reduced NADPH---hemoprotein reductase] <=> 2 Triphosphate + 2 Adenosyl cobyrinate a,c diamide + [Oxidized NADPH---hemoprotein reductase] (R12184, EC 2.5.1.17). Catalysed by cob(I)alamin adenosyltransferase: 139113930.
- L-Tryptophan => L-Formylkynurenine. L-Tryptophan + Oxygen <=> L-Formylkynurenine (R00678, EC 1.13.11.11). Catalysed by tryptophan 2,3-dioxygenase: Vermilion (139107791).
- L-Formylkynurenine => L-Kynurenine. L-Formylkynurenine + H2O <=> Formate + L-Kynurenine (R01959, EC 3.5.1.9). Catalysed by arylformamidase: Kfase (139109395).
- L-Kynurenine => 3-Hydroxy-L-kynurenine. L-Kynurenine + Oxygen + NADPH + H+ <=> 3-Hydroxy-L-kynurenine + NADP+ + H2O (R01960, EC 1.14.13.9). Catalysed by kynurenine 3-monooxygenase: Cn (139107883).
- Deamino-NAD+ => NAD+. ATP + Deamino-NAD+ + L-Glutamine + H2O <=> AMP + Diphosphate + NAD+ + L-Glutamate (R00257, EC 6.3.5.1). Catalysed by NAD+ synthase (glutamine-hydrolysing): Nadsyn (139111979).
- D-Fructose 6-phosphate => D-Mannose 6-phosphate. D-Mannose 6-phosphate <=> D-Fructose 6-phosphate (R00772, EC 5.3.1.8). Catalysed by mannose-6-phosphate isomerase: Mpi (139102879).
- D-Mannose 6-phosphate <=> D-Mannose 1-phosphate (R01818, EC 5.4.2.8). Catalysed by phosphomannomutase: Pmm2 (139110759).
- D-Mannose 1-phosphate => GDP-mannose. GTP + D-Mannose 1-phosphate <=> Diphosphate + GDP-mannose (R00885, EC 2.7.7.13). Catalysed by mannose-1-phosphate guanylyltransferase: Gmppb (139102111), Gmppa (139107536).
- Glycine => 5-Aminolevulinate. Succinyl-CoA + Glycine <=> 5-Aminolevulinate + CoA + CO2 (R00830, EC 2.3.1.37). Catalysed by 5-aminolevulinate synthase: Alas (139103721).
- Dihydropteroate => Dihydrofolate. ATP + Dihydropteroate + L-Glutamate <=> ADP + Orthophosphate + Dihydrofolate (R02237, EC 6.3.2.17). Catalysed by folylpolyglutamate synthase: Fpgs1 (139108365).
- Dihydrofolate <=> Tetrahydrofolate. Tetrahydrofolate + NAD+ <=> Dihydrofolate + NADH + H+ (R00936, EC 1.5.1.3). Catalysed by dihydrofolate reductase: Dhfr (139108814).
- Dihydrofolate <=> Tetrahydrofolate. Tetrahydrofolate + NADP+ <=> Dihydrofolate + NADPH + H+ (R00939, EC 1.5.1.3). Catalysed by dihydrofolate reductase: Dhfr.
- 2-Oxo-3-hydroxy-4-phosphobutanoate <=> O-Phospho-4-hydroxy-L-threonine. O-Phospho-4-hydroxy-L-threonine + 2-Oxoglutarate <=> 2-Oxo-3-hydroxy-4-phosphobutanoate + L-Glutamate (R05085, EC 2.6.1.52). Catalysed by phosphoserine aminotransferase: 139111581.
- Thiamin monophosphate => Thiamine. Thiamin monophosphate + H2O <=> Thiamine + Orthophosphate (R02135, EC 3.1.3.1). Catalysed by alkaline phosphatase: 139103293, 139103453.
- Thiamine => Thiamin diphosphate. ATP + Thiamine <=> AMP + Thiamin diphosphate (R00619, EC 2.7.6.2). Catalysed by thiamine pyrophosphokinase: 139103760.
- L-Valine <=> 3-Methyl-2-oxobutanoic acid. L-Valine + 2-Oxoglutarate <=> 3-Methyl-2-oxobutanoic acid + L-Glutamate (R01214, EC 2.6.1.42). Catalysed by branched-chain amino acid aminotransferase: Bcat (139105910).
- 3-Aminopropanal => beta-Alanine. 3-Aminopropanal + NAD+ + H2O <=> beta-Alanine + NADH + H+ (R00904, EC 1.2.1.3). Catalysed by aldehyde dehydrogenase (NAD+): 139103531, Aldh (139109345).
- 7,8-Dihydroneopterin 3'-triphosphate => 7,8-Dihydroneopterin. 7,8-Dihydroneopterin 3'-triphosphate + 3 H2O <=> 7,8-Dihydroneopterin + 3 Orthophosphate (R04620, EC 3.1.3.1). Catalysed by alkaline phosphatase: 139103293, 139103453.
- Phylloquinol => Vitamin K1 epoxide. Gla protein + Vitamin K1 epoxide + H2O <=> Gla protein precursor + Phylloquinol + CO2 + Oxygen (R05144, EC 4.1.1.90). Catalysed by vitamin K-dependent gamma-carboxylase: 139112525.
- Vitamin K1 epoxide => Phylloquinone. Phylloquinone + Oxidized dithiothreitol + H2O <=> Vitamin K1 epoxide + Dithiothreitol (R03511, EC 1.17.4.4). Catalysed by vitamin-K-epoxide reductase (warfarin-sensitive): Vkor (139109686).
- Heme => Heme O. Heme + H2O + trans,trans-Farnesyl diphosphate <=> Heme O + Diphosphate (R07411, EC 2.5.1.141). Catalysed by heme o synthase: Cox10 (139102878).
- Heme O => Heme A. Heme O + H2O + 2 Acceptor <=> Heme A + 2 Reduced acceptor (R07412, EC 1.17.99.9). Catalysed by heme a synthase: 139104101.
- GTP => 7,8-Dihydroneopterin 3'-triphosphate. GTP + H2O <=> 7,8-Dihydroneopterin 3'-triphosphate + Formate (R00424, EC 3.5.4.16). Catalysed by GTP cyclohydrolase IA: 139105351.
- 7,8-Dihydroneopterin 3'-triphosphate => 6-Pyruvoyltetrahydropterin. 7,8-Dihydroneopterin 3'-triphosphate <=> 6-Pyruvoyltetrahydropterin + Triphosphate (R04286, EC 4.2.3.12). Catalysed by 6-pyruvoyltetrahydropterin/6-carboxytetrahydropterin synthase: Purple (139112430).
- 6-Pyruvoyltetrahydropterin => Tetrahydrobiopterin. Tetrahydrobiopterin + 2 NADP+ <=> 6-Pyruvoyltetrahydropterin + 2 NADPH + 2 H+ (R08208, EC 1.1.1.153). Catalysed by sepiapterin reductase: Sptr (139107296).
- Menaquinol => 2,3-Epoxymenaquinone. 2,3-Epoxymenaquinone + Gla protein + H2O <=> Menaquinol + Gla protein precursor + CO2 + Oxygen (R09991, EC 4.1.1.90). Catalysed by vitamin K-dependent gamma-carboxylase: 139112525.
- 2,3-Epoxymenaquinone => Menaquinone. 2,3-Epoxymenaquinone + Dithiothreitol <=> Menaquinone + Oxidized dithiothreitol + H2O (R09992, EC 1.17.4.4). Catalysed by vitamin-K-epoxide reductase (warfarin-sensitive): Vkor.
- Dihydrofolate <=> Folate. Dihydrofolate + NAD+ <=> Folate + NADH + H+ (R02235, EC 1.5.1.3). Catalysed by dihydrofolate reductase: Dhfr.
- Folate => Tetrahydrofolate. Tetrahydrofolate + 2 NAD+ <=> Folate + 2 NADH + 2 H+ (R00937, EC 1.5.1.3). Catalysed by dihydrofolate reductase: Dhfr.
- Tetrahydrofolate <=> THF-L-glutamate. ATP + Tetrahydrofolate + L-Glutamate <=> ADP + Orthophosphate + THF-L-glutamate (R00942, EC 6.3.2.17). Catalysed by folylpolyglutamate synthase: Fpgs1.
- Folate => Tetrahydrofolate. Tetrahydrofolate + 2 NADP+ <=> Folate + 2 NADPH + 2 H+ (R00940, EC 1.5.1.3). Catalysed by dihydrofolate reductase: Dhfr.
- Dihydrofolate <=> Folate. Dihydrofolate + NADP+ <=> Folate + NADPH + H+ (R02236, EC 1.5.1.3). Catalysed by dihydrofolate reductase: Dhfr.
- Enzyme N6-(dihydrolipoyl)lysine <=> Enzyme N6-(lipoyl)lysine. Enzyme N6-(dihydrolipoyl)lysine + NAD+ <=> Enzyme N6-(lipoyl)lysine + NADH + H+ (R07618, EC 1.8.1.4). Catalysed by dihydrolipoyl dehydrogenase: 139103990.
- Pyridoxal <=> Pyridoxal phosphate. Pyridoxal phosphate + H2O <=> Pyridoxal + Orthophosphate (R00173, EC 3.1.3.74). Catalysed by pyridoxal phosphate phosphatase PHOSPHO2: 139103801.
- Pyridoxal <=> Pyridoxal phosphate. ATP + Pyridoxal <=> ADP + Pyridoxal phosphate (R00174, EC 2.7.1.35). Catalysed by pyridoxine kinase: Pdxk (139105486).
- L-Methionine => S-Adenosyl-L-methionine. Orthophosphate + Diphosphate + S-Adenosyl-L-methionine <=> ATP + L-Methionine + H2O (R00177, EC 2.5.1.6). Catalysed by S-adenosylmethionine synthetase: Sam-s (139109746).
- Nicotinate => Nicotinate D-ribonucleotide. Nicotinate D-ribonucleotide + Diphosphate + ADP + Orthophosphate <=> Nicotinate + 5-Phospho-alpha-D-ribose 1-diphosphate + ATP + H2O + H+ (R01724, EC 6.3.4.21). Catalysed by nicotinate phosphoribosyltransferase: Naprt (139109037).
- Cob(I)alamin => Cobamide coenzyme. ATP + Cob(I)alamin <=> Triphosphate + Cobamide coenzyme (R01492, EC 2.5.1.17). Catalysed by cob(I)alamin adenosyltransferase: 139113930.
- Pyridoxine <=> Pyridoxine phosphate. ATP + Pyridoxine <=> ADP + Pyridoxine phosphate (R01909, EC 2.7.1.35). Catalysed by pyridoxine kinase: Pdxk.
- Pyridoxine <=> Pyridoxine phosphate. Pyridoxine + Orthophosphate <=> Pyridoxine phosphate + H2O (R01911, EC 3.1.3.74). Catalysed by pyridoxal phosphate phosphatase PHOSPHO2: 139103801.
- Retinol <=> Retinal. Retinol + NAD+ <=> Retinal + NADH + H+ (R02124, EC 1.1.1.105). Catalysed by all-trans-retinol dehydrogenase (NAD+): Firl (139102822).
- L-Cysteine => [Enzyme]-S-sulfanylcysteine. [Enzyme]-cysteine + L-Cysteine <=> [Enzyme]-S-sulfanylcysteine + L-Alanine (R07460, EC 2.8.1.7). Catalysed by cysteine desulfurase: Nfs1 (139112158).
- Retinol <=> Retinal. Retinol + NADP+ <=> Retinal + NADPH + H+ (R08379, EC 1.1.1.300). Catalysed by retinol dehydrogenase 13: 139101169.
- 7,8-Dihydrobiopterin => Tetrahydrobiopterin. Tetrahydrobiopterin + NADP+ <=> 7,8-Dihydrobiopterin + NADPH + H+ (R11765, EC 1.5.1.3). Catalysed by dihydrofolate reductase: Dhfr.
- THF-polyglutamate <=> THF-polyglutamate. ATP + THF-polyglutamate(n) + L-Glutamate <=> ADP + Orthophosphate + THF-polyglutamate(n+1) (R04241, EC 6.3.2.17). Catalysed by folylpolyglutamate synthase: Fpgs1.
- THF-polyglutamate => Tetrahydrofolate. THF-polyglutamate + (n-1) H2O <=> Tetrahydrofolate + (n-1) L-Glutamate (R04242, EC 3.4.19.9). Catalysed by gamma-glutamyl hydrolase: 139109271.

This pathway is Biosynthesis of cofactors - Cardiocondyla obscurior.
KEGG pathway cobs01240
Class: Pathway map

## Modules complete in this genome
- Adenine ribonucleotide biosynthesis, IMP => ADP,ATP (M00049)
- Pyrimidine ribonucleotide biosynthesis, UMP => UDP/UTP,CDP/CTP (M00052)
- C1-unit interconversion, eukaryotes (M00141)
- Glutathione biosynthesis, glutamate => glutathione (M00118)
- Coenzyme A biosynthesis, pantothenate => CoA (M00120)
- Tetrahydrobiopterin biosynthesis, GTP => BH4 (M00842)
- Lipoic acid biosynthesis, eukaryotes, octanoyl-ACP => dihydrolipoyl-H (M00882)
- Lipoic acid biosynthesis, animals and bacteria, octanoyl-ACP => dihydrolipoyl-H => dihydrolipoyl-E2 (M00883)
